Pathway: Biosynthesis of nucleotide sugars - Aliiroseovarius crassostreae
KEGG pathway acro01250
Organism: Aliiroseovarius crassostreae (Prokaryotes > Bacteria > Alphaproteobacteria > Aliiroseovarius)
Derived from the reference map by orthology, which does not show that the pathway is active here.
Class: Pathway map

UDP-MurNAc biosynthesis, Fru-6P => UDP-MurNAc (module M00995, complete in this genome):
1) D-Fructose 6-phosphate => D-Glucosamine 6-phosphate. L-Glutamine + D-Fructose 6-phosphate <=> L-Glutamate + D-Glucosamine 6-phosphate (R00768, EC 2.6.1.16). Catalysed by glutamine---fructose-6-phosphate transaminase (isomerizing): glmS (K3J57_08500).
2) D-Glucosamine 6-phosphate => alpha-D-Glucosamine 1-phosphate. alpha-D-Glucosamine 1-phosphate <=> D-Glucosamine 6-phosphate (R02060, EC 5.4.2.10). Catalysed by phosphoglucosamine mutase: glmM (K3J57_10140).
3) alpha-D-Glucosamine 1-phosphate => N-Acetyl-alpha-D-glucosamine 1-phosphate. Acetyl-CoA + alpha-D-Glucosamine 1-phosphate <=> CoA + N-Acetyl-alpha-D-glucosamine 1-phosphate (R05332, EC 2.3.1.157). Catalysed by bifunctional UDP-N-acetylglucosamine pyrophosphorylase / glucosamine-1-phosphate N-acetyltransferase: glmU (K3J57_08495).
4) N-Acetyl-alpha-D-glucosamine 1-phosphate => UDP-N-acetyl-alpha-D-glucosamine. UTP + N-Acetyl-alpha-D-glucosamine 1-phosphate <=> Diphosphate + UDP-N-acetyl-alpha-D-glucosamine (R00416, EC 2.7.7.23). Catalysed by bifunctional UDP-N-acetylglucosamine pyrophosphorylase / glucosamine-1-phosphate N-acetyltransferase: glmU.
5) UDP-N-acetyl-alpha-D-glucosamine => UDP-N-acetyl-3-(1-carboxyvinyl)-D-glucosamine. Phosphoenolpyruvate + UDP-N-acetyl-alpha-D-glucosamine <=> UDP-N-acetyl-3-(1-carboxyvinyl)-D-glucosamine + Orthophosphate (R00660, EC 2.5.1.7). Catalysed by UDP-N-acetylglucosamine 1-carboxyvinyltransferase: murA (K3J57_09865).
6) UDP-N-acetyl-3-(1-carboxyvinyl)-D-glucosamine => UDP-N-acetylmuramate. UDP-N-acetylmuramate + NAD+ <=> UDP-N-acetyl-3-(1-carboxyvinyl)-D-glucosamine + NADH + H+ (R03191, EC 1.3.1.98). Catalysed by UDP-N-acetylmuramate dehydrogenase: murB (K3J57_05490). Alternatively: UDP-N-acetylmuramate + NADP+ <=> UDP-N-acetyl-3-(1-carboxyvinyl)-D-glucosamine + NADPH + H+ (R03192, EC 1.3.1.98). Catalysed by UDP-N-acetylmuramate dehydrogenase: murB.

dTDP-L-Rha biosynthesis, Glc-1P => dTDP-L-Rha (module M00793, complete in this genome):
1) D-Glucose 1-phosphate => dTDP-glucose. dTTP + D-Glucose 1-phosphate <=> Diphosphate + dTDP-glucose (R02328, EC 2.7.7.24). Catalysed by glucose-1-phosphate thymidylyltransferase: rfbA (K3J57_15545).
2) dTDP-glucose => dTDP-4-oxo-6-deoxy-D-glucose. dTDP-glucose <=> dTDP-4-oxo-6-deoxy-D-glucose + H2O (R06513, EC 4.2.1.46). Catalysed by dTDP-glucose 4,6-dehydratase: rfbB (K3J57_15535).
3) dTDP-4-oxo-6-deoxy-D-glucose <=> dTDP-4-dehydro-beta-L-rhamnose (R06514, EC 5.1.3.13). Catalysed by dTDP-4-dehydrorhamnose 3,5-epimerase: rfbC (K3J57_15530).
4) dTDP-4-dehydro-beta-L-rhamnose => dTDP-L-rhamnose. dTDP-L-rhamnose + NADP+ <=> dTDP-4-dehydro-beta-L-rhamnose + NADPH + H+ (R02777, EC 1.1.1.133). Catalysed by dTDP-4-dehydrorhamnose reductase: rfbD (K3J57_15540).

GDP-Man biosynthesis, Fru-6P => GDP-Man (module M01000, complete in this genome):
1) D-Fructose 6-phosphate <=> D-Mannose 6-phosphate. D-Mannose 6-phosphate <=> D-Fructose 6-phosphate (R00772, EC 5.3.1.8). Catalysed by mannose-1-phosphate guanylyltransferase / mannose-6-phosphate isomerase: K3J57_13615.
2) D-Mannose 6-phosphate <=> D-Mannose 1-phosphate (R01818, EC 5.4.2.8). Catalysed by phosphomannomutase: K3J57_13610.
3) D-Mannose 1-phosphate => GDP-mannose. GTP + D-Mannose 1-phosphate <=> Diphosphate + GDP-mannose (R00885, EC 2.7.7.13). Catalysed by mannose-1-phosphate guanylyltransferase / mannose-6-phosphate isomerase: K3J57_13615.

GDP-L-Fuc biosynthesis, GDP-Man => GDP-L-Fuc (module M01016, complete in this genome):
1) GDP-mannose => GDP-4-dehydro-6-deoxy-D-mannose. GDP-mannose <=> GDP-4-dehydro-6-deoxy-D-mannose + H2O (R00888, EC 4.2.1.47). Catalysed by GDPmannose 4,6-dehydratase: gmd (K3J57_13535).
2) GDP-4-dehydro-6-deoxy-D-mannose => GDP-L-fucose. GDP-L-fucose + NADP+ <=> GDP-4-dehydro-6-deoxy-D-mannose + NADPH + H+ (R05692, EC 1.1.1.271). Catalysed by GDP-L-fucose synthase: K3J57_13525.

UDP-MurNAc biosynthesis, anhMurNAc => UDP-MurNAc (module M00996, partly present):
1) 1,6-Anhydro-N-acetyl-beta-muramate => N-Acetylmuramic acid 6-phosphate. ATP + 1,6-Anhydro-N-acetyl-beta-muramate + H2O <=> ADP + N-Acetylmuramic acid 6-phosphate (R12755, EC 2.7.1.170). Catalysed by anhydro-N-acetylmuramic acid kinase: K3J57_05285.
2) N-Acetylmuramic acid 6-phosphate => N-Acetylmuramate. Reaction R11785. No gene is listed for this step.
3) N-Acetylmuramate => N-Acetylmuramic acid alpha-1-phosphate. N-Acetylmuramate + ATP <=> N-Acetylmuramic acid alpha-1-phosphate + ADP (R11024, EC 2.7.1.221). Catalysed by N-acetylmuramate 1-kinase: K3J57_14295.
4) N-Acetylmuramic acid alpha-1-phosphate => UDP-N-acetylmuramate. N-Acetylmuramic acid alpha-1-phosphate + UTP <=> UDP-N-acetylmuramate + Diphosphate (R11025, EC 2.7.7.99). Catalysed by N-acetyl-alpha-D-muramate 1-phosphate uridylyltransferase: K3J57_14290.

CMP-KDO biosynthesis, ribulose-5P => CMP-KDO (module M00063, partly present):
1) D-Ribulose 5-phosphate => D-Arabinose 5-phosphate. Reaction R01530. No gene is listed for this step.
2) D-Arabinose 5-phosphate => 3-Deoxy-D-manno-octulosonate 8-phosphate. 3-Deoxy-D-manno-octulosonate 8-phosphate + Orthophosphate <=> Phosphoenolpyruvate + D-Arabinose 5-phosphate + H2O (R03254, EC 2.5.1.55). Catalysed by 2-dehydro-3-deoxyphosphooctonate aldolase (KDO 8-P synthase): kdsA (K3J57_03490).
3) 3-Deoxy-D-manno-octulosonate 8-phosphate => 3-Deoxy-D-manno-octulosonate. Reaction R03350. No gene is listed for this step.
4) 3-Deoxy-D-manno-octulosonate => CMP-3-deoxy-D-manno-octulosonate. CTP + 3-Deoxy-D-manno-octulosonate <=> Diphosphate + CMP-3-deoxy-D-manno-octulosonate (R03351, EC 2.7.7.38). Catalysed by 3-deoxy-manno-octulosonate cytidylyltransferase (CMP-KDO synthetase): K3J57_14045.

UDP-Glc biosynthesis, Glc => UDP-Glc (module M00549, partly present):
1) alpha-D-Glucose => alpha-D-Glucose 6-phosphate. Reaction R01786 or R02189. No gene is listed for this step.
2) alpha-D-Glucose 6-phosphate => D-Glucose 1-phosphate. D-Glucose 1-phosphate <=> alpha-D-Glucose 6-phosphate (R00959, EC 5.4.2.2). Catalysed by phosphoglucomutase: K3J57_03960.
3) D-Glucose 1-phosphate => UDP-glucose. UTP + D-Glucose 1-phosphate <=> Diphosphate + UDP-glucose (R00289, EC 2.7.7.9). Catalysed by UTP--glucose-1-phosphate uridylyltransferase: galU (K3J57_14050).

Further reactions:
- UDP-glucose => UDP-glucuronate. UDP-glucose + H2O + 2 NAD+ <=> UDP-glucuronate + 2 NADH + 2 H+ (R00286, EC 1.1.1.22). Catalysed by UDPglucose 6-dehydrogenase: K3J57_13605.
- UDP-glucose <=> UDP-alpha-D-galactose (R00291, EC 5.1.3.2). Catalysed by UDP-glucose 4-epimerase: galE (K3J57_13760).
- alpha-D-Glucose 6-phosphate <=> D-Fructose 6-phosphate (R13199, EC 5.3.1.9). Catalysed by glucose-6-phosphate isomerase: pgi (K3J57_07385).
- N-Acetyl-D-glucosamine => N-Acetyl-alpha-D-glucosamine 1-phosphate. N-Acetyl-D-glucosamine + ATP <=> N-Acetyl-alpha-D-glucosamine 1-phosphate + ADP (R08968, EC 2.7.1.162, 2.7.1.-). Catalysed by N-acetylmuramate 1-kinase: K3J57_14295.

Modules complete in this genome:
- dTDP-L-Rha biosynthesis, Glc-1P => dTDP-L-Rha (M00793)
- UDP-GlcNAc biosynthesis, prokaryotes, Fru-6P => UDP-GlcNAc (M00909)
- UDP-MurNAc biosynthesis, Fru-6P => UDP-MurNAc (M00995)
- GDP-L-Fuc biosynthesis, GDP-Man => GDP-L-Fuc (M01016)
- GDP-Man biosynthesis, Fru-6P => GDP-Man (M01000)
